Chloroalkane and chloroalkene degradation in Gardnerella vaginalis
Subsystem of 2702.467 (emmamglass/bacterialvaginosis_interactions), a genome-scale metabolic model of Gardnerella vaginalis. It holds 3 reactions and 2 genes.
The model file names no subsystems; reactions are grouped by the subsystem or pathway that their identifiers have in BiGG, VMH, KEGG or MetaCyc, so a group may be only a fragment of its pathway.
Gene identifiers with a prefix, such as mmob:F6R98_04795, appear to be sequence matches in KEGG and can belong to other species.

reaction | equation | compartment | EC | gene rule | PMID
Reduced Ferredoxin:Acetylene Oxidoreductase (Atp-Hydrolysing) | Ethyne + H2O + ATP + H+ + Reducedferredoxin <=> Ethylene + ADP + Phosphate + Oxidizedferredoxin | cytosol | 1.18.6.1 | mmob:F6R98_04795 | -
cis-3-Chloro-2-propene-1-ol:NAD+ oxidoreductase | cis-3-Chloro-2-propene-1-ol + NAD <=> cis-3-Chloroallyl aldehyde + NADH + H+ | cytosol | 1.1.1.1 | gvh:HMPREF9231_0240 | -
rxn04782 | H+ + 3-Oxopropanoate <=> CO2 + Acetaldehyde | cytosol | 4.1.1.- | - | -

Genes: mmob:F6R98_04795, gvh:HMPREF9231_0240